Gut microbiome atlas model msp_0538: Alanine, aspartate and glutamate metabolism
Organism: Phascolarctobacterium succinatutens (metagenomic species pangenome msp_0538)
21 reactions.
The model file names no subsystems; reactions are grouped by the subsystem or pathway that their identifiers have in BiGG, VMH, KEGG or MetaCyc, so a group may be only a fragment of its pathway.

1. 2-Oxoglutaramate amidohydrolase, EC 3.5.1.3
   H2O + 2-Oxoglutaramate → NH3 + 2-Oxoglutarate  (cytosol)

2. L-glutamate:NAD+ oxidoreductase (transaminating), EC 1.4.1.14
   NADH + 2-Oxoglutarate + L-Glutamine + H+ → NAD + 2 L-Glutamate  (cytosol)

3. L-Glutamate:ammonia ligase (ADP-forming), EC 6.3.1.2
   ATP + NH3 + L-Glutamate → ADP + Phosphate + L-Glutamine + H+  (cytosol)

4. L-Glutamate:NADP+ oxidoreductase (transaminating), EC 1.4.1.13
   NADPH + 2-Oxoglutarate + L-Glutamine + H+ → NADP + 2 L-Glutamate  (cytosol)

5. L-Aspartate:2-oxoglutarate aminotransferase, EC 2.6.1.1
   2-Oxoglutarate + L-Aspartate ⇌ L-Glutamate + Oxaloacetate  (cytosol)

6. L-1-Pyrroline-5-carboxylate:NAD+ oxidoreductase, EC 1.5.1.12
   NADH + L-Glutamate + H+ → 2 H2O + NAD + 1-Pyrroline-5-carboxylate  (cytosol)

7. L-1-Pyrroline-5-carboxylate:NAD+ oxidoreductase, EC 1.5.1.12
   NADPH + L-Glutamate + H+ → 2 H2O + NADP + 1-Pyrroline-5-carboxylate  (cytosol)

8. 4-Aminobutanoate:2-oxoglutarate aminotransferase, EC 2.6.1.19
   2-Oxoglutarate + GABA ⇌ L-Glutamate + 4-Oxobutanoate  (cytosol)

9. Succinate-semialdehyde:NADP+ oxidoreductase, EC 1.2.1.16
   H2O + NADP + 4-Oxobutanoate → NADPH + Succinate + 2 H+  (cytosol)

10. L-Glutamine amidohydrolase, EC 3.5.1.2, 3.5.1.38, 6.3.5.5
   H2O + L-Glutamine → NH3 + L-Glutamate  (cytosol)

11. L-aspartate:L-glutamine amido-ligase (AMP-forming), EC 6.3.5.4
   H2O + ATP + L-Aspartate + L-Glutamine → PPi + AMP + L-Glutamate + L-Asparagine  (cytosol)

12. L-Asparagine amidohydrolase, EC 3.5.1.1, 3.5.1.38
   H2O + L-Asparagine → NH3 + L-Aspartate  (cytosol)

13. L-Aspartate ammonia-lyase, EC 3.5.1.38, 4.3.1.1
   L-Aspartate → NH3 + Fumarate  (cytosol)

14. L-Aspartate racemase, EC 5.1.1.13
   L-Aspartate ⇌ D-Aspartate  (cytosol)

15. L-Citrulline:L-aspartate ligase (AMP-forming), EC 6.3.4.5
   ATP + L-Aspartate + Citrulline ⇌ PPi + AMP + L-Argininosuccinate  (cytosol)

16. N-(L-Argininosuccinate) arginie-lyase, EC 4.3.2.1
   L-Argininosuccinate → L-Arginine + Fumarate  (cytosol)

17. L-Glutamine:D-fructose-6-phosphate aminotransferase (hexose, EC 2.6.1.16
   L-Glutamine + D-fructose-6-phosphate → L-Glutamate + D-Glucosamine phosphate  (cytosol)

18. L-Glutamate:NAD+ oxidoreductase (deaminating), EC 1.4.1.2, 1.4.1.3, 1.4.1.4
   NADH + NH3 + 2-Oxoglutarate + H+ → H2O + NAD + L-Glutamate  (cytosol)

19. L-Glutamate:NADP+ oxidoreductase (deaminating), EC 1.4.1.3, 1.4.1.4
   NADPH + NH3 + 2-Oxoglutarate + H+ → H2O + NADP + L-Glutamate  (cytosol)

20. 2-Oxosuccinamate amidohydrolase, EC 3.5.1.3
   H2O + 2-Oxosuccinamate → NH3 + Oxaloacetate  (cytosol)

21. L-Alanine:NAD+ oxidoreductase (deaminating), EC 1.4.1.1
   NADH + NH3 + Pyruvate + H+ → H2O + NAD + L-Alanine  (cytosol)